One subsystem of Gut microbiome atlas model msp_0195, a genome-scale metabolic model of Desulfovibrio piger (metagenomic species pangenome msp_0195): 10 reactions.
The model file names no subsystems; reactions are grouped by the subsystem or pathway that their identifiers have in BiGG, VMH, KEGG or MetaCyc, so a group may be only a fragment of its pathway.

reaction | equation | compartment | EC | gene rule | PMID
Oxalosuccinate:NADP+ oxidoreductase (decarboxylating) | H+ + Oxalosuccinate => CO2 + 2-Oxoglutarate | cytosol | 1.1.1.42 | - | -
2-oxoglutarate:ferredoxin oxidoreductase (decarboxylating) | CoA + 2-Oxoglutarate + 2 Oxidizedferredoxin => CO2 + 2 H+ + Succinyl-CoA + 2 Reducedferredoxin | cytosol | 1.2.7.3 | - | -
Succinate:CoA ligase (ADP-forming) | ATP + CoA + Succinate <=> ADP + Phosphate + Succinyl-CoA | cytosol | 6.2.1.4, 6.2.1.5 | - | -
Pyruvate:carbon-dioxide ligase (ADP-forming) | ATP + Pyruvate + H2CO3 <=> ADP + Phosphate + Oxaloacetate + H+ | cytosol | 6.4.1.1 | - | -
Citrate oxaloacetate-lyase ((pro-3S)-CH2COO- -> acetyl-CoA) | H2O + Acetyl-CoA + Oxaloacetate => CoA + H+ + Citrate | cytosol | 2.3.3.1, 2.3.3.3, 4.1.3.7 | - | -
citrate hydro-lyase | Citrate <=> H2O + cis-Aconitate | cytosol | 4.2.1.3, 4.2.1.4 | - | -
isocitrate hydro-lyase | Isocitrate <=> H2O + cis-Aconitate | cytosol | 4.2.1.3 | - | -
(S)-Malate hydro-lyase | L-Malate <=> H2O + Fumarate | cytosol | 4.2.1.2 | - | -
Succinate:ubiquinone oxidoreductase | Succinate + Q <=> Fumarate + QH2 | cytosol | 1.3.5.1 | - | -
Isocitrate:NADP+ oxidoreductase (decarboxylating) | NADPH + H+ + Oxalosuccinate => NADP + Isocitrate | cytosol | 1.1.1.42 | - | -

Subsystem: Citrate cycle (TCA cycle)